Amino acids and related molecules in an organism or community that the file does not name
Subsystem of SRR9220011.asm1 (Gibbons-Lab/2021_microbiome_course_data), a genome-scale metabolic model of an organism or community that the file does not name. It holds 18 reactions and 18 genes.
The model file names no subsystems; reactions are grouped by the subsystem or pathway that their identifiers have in BiGG, VMH, KEGG or MetaCyc, so a group may be only a fragment of its pathway.

1. Tetrahydrodipicolinate acetyltransferase (APATi), EC 2.3.1.-, 2.3.1.89
   Acetyl-CoA + H2O + 2,3,4,5-Tetrahydrodipicolinate ⇌ N Acetyl L 2 amino 6 oxopimelate + CoA  (cytosol)
   Genes: k141_237_3

2. Acetyl L L diaminopimelate aminotransferase (APTA1i)
   N Acetyl L 2 amino 6 oxopimelate + L-Glutamate → N6 Acetyl LL 2 6 diaminopimelate + 2-Oxoglutarate  (cytosol)
   Genes: k141_193_27

3. N6 acetyl LL 2 6 diaminoheptanedioate amidohydrolase (ADPDA)
   N6 Acetyl LL 2 6 diaminopimelate + H2O ⇌ LL-2,6-Diaminoheptanedioate + Acetate  (cytosol)
   Genes: k141_274_81

4. Histidinol phosphate transaminase (HSTPTr), EC 2.6.1.9
   L-Glutamate + 3-(Imidazol-4-yl)-2-oxopropyl phosphate ⇌ 2-Oxoglutarate + L-Histidinol phosphate  (cytosol)
   Genes: k141_185_70

5. Ornithine transaminase (ORNTA_1), EC 2.6.1.13
   2-Oxoglutarate + L Ornithine → L-Glutamate 5-semialdehyde + L-Glutamate  (cytosol)
   Genes: k141_38_6

6. Gamma glutamyltransferase (GGTAe2), EC 3.4.19.13
   Reduced glutathione + H2O ⇌ Cys Gly + L-Glutamate  (extracellular space)
   Genes: k141_173_105

7. 3 hydroxyisobutyrate dehydrogenase (HIBD)
   3-Hydroxy-2-methylpropanoate + NAD+ → 2-Methyl-3-oxopropanoate + H+ + NADH  (cytosol)
   Genes: k141_254_5 or k141_277_25

8. Imidazole glycerol 3 phosphate synthase (IG3PS_1), EC 2.4.2.-, 4.1.3.-
   L-Glutamine + 5-[(5-phospho-1-deoxyribulos-1-ylamino)methylideneamino]-1-(5-phosphoribosyl)imidazole-4-carboxamide → 5-Amino-1-(5-Phospho-D-ribosyl)imidazole-4-carboxamide + D-erythro-1-(Imidazol-4-yl)glycerol 3-phosphate + L-Glutamate + H+  (cytosol)
   Genes: k141_185_66 or (k141_185_66 and k141_185_68)

9. Imidazoleglycerol phosphate dehydratase (IGPDH_1), EC 4.2.1.19
   D-erythro-1-(Imidazol-4-yl)glycerol 3-phosphate → H2O + 3-(Imidazol-4-yl)-2-oxopropyl phosphate  (cytosol)
   Genes: k141_185_69

10. Ornithine carbamoyltransferase (OCBT_1), EC 2.1.3.3
   Carbamoyl phosphate + L Ornithine ⇌ L-Citrulline + H+ + Phosphate  (cytosol)
   Genes: k141_223_6 or k141_61_15

11. Phosphoribosyl AMP cyclohydrolase (PRAMPC_1), EC 3.5.4.19
   H2O + 1-(5-Phosphoribosyl)-AMP → 1-(5-Phosphoribosyl)-5-[(5-phosphoribosylamino)methylideneamino]imidazole-4-carboxamide  (cytosol)
   Genes: k141_185_65

12. O succinylhomoserine lyase  methanethiol (SHSL3), EC 4.2.99.9
   Methanethiol + O-Succinyl-L-homoserine → H+ + L-Methionine + Succinate  (cytosol)
   Genes: k141_3_43

13. L methionine R oxide  H2O2 (METSR_R2)
   Hydrogen peroxide + L-Methionine → H2O + L methionine R oxide  (cytosol)
   Genes: k141_58_86

14. L methionine R oxide reductase  trdrd (METSR_R1)
   L methionine R oxide + Reduced thioredoxin → H2O + L-Methionine + Oxidized thioredoxin  (cytosol)
   Genes: k141_58_86

15. L methionine S oxide reductase  H2O2 (METSR_S2)
   Hydrogen peroxide + L-Methionine → H2O + L Methionine S oxide  (cytosol)
   Genes: k141_223_31

16. L methionine S oxide reductase  trdrd (METSR_S1), EC 1.8.4.13, 1.8.4.14
   L Methionine S oxide + Reduced thioredoxin → H2O + L-Methionine + Oxidized thioredoxin  (cytosol)
   Genes: k141_223_31

17. Tryptophanase  L cysteine (TRPAS1), EC 4.4.1.1, 4.4.1.28, 4.4.1.8
   L-Cysteine + H2O → Hydrogen sulfide + Ammonium + Pyruvate  (cytosol)
   Genes: k141_3_43

18. 2 keto 4 methylthiobutyrate transamination (UNK5)
   2-keto-4-methylthiobutyrate + L-Aspartate → L-Methionine + Oxaloacetate  (cytosol)
   Genes: k141_137_4

Genes: k141_274_81, k141_237_3, k141_193_27, k141_173_105, k141_254_5, k141_277_25, k141_185_70, k141_185_66, k141_185_68, k141_185_69, k141_58_86, k141_223_31, k141_223_6, k141_61_15, k141_38_6, k141_185_65, k141_3_43, k141_137_4